One subsystem of AGORA2 Escherichia coli DEC14C, a genome-scale metabolic model of Escherichia coli DEC14C, version 2.01: 27 reactions and 32 genes.

reaction | equation | compartment | EC | gene rule | PMID
1,4-beta-D-Glucan glucohydrolase | cellobiose + H2O → 2 D-glucose | cytosol | 3.2.1.21 | WP_000871517.1 | -
beta-glucosidase (methyl-alpha-D-glucoside) | H2O + alpha-Methyl-D-glucoside ⇌ D-glucose + methanol | cytosol | 3.2.1.21 | WP_000871517.1 | -
beta-glucosidase | H2O + beta-Methylglucoside ⇌ D-glucose + methanol | cytosol | 3.2.1.21 | WP_000871517.1 | -
Maltose phosphorylase | Maltose + phosphate ⇌ beta D-Glucose 1-phosphate + D-glucose | cytosol | 2.4.1.8 | BD97_RS16015 and BD97_RS16015 | -
alpha,alpha-Trehalose:orthophosphate beta-D-glucosyltransferase | phosphate + Trehalose ⇌ beta D-Glucose 1-phosphate + D-glucose | cytosol | 2.4.1.64 | BD97_RS16015 and BD97_RS16015 | -
Sucrose:sucrose 1F-beta-D-fructosyltransferase | 2 Sucrose ⇌ 1F-beta-D-Fructosylsucrose + D-glucose | cytosol | - | BD97_RS17725 or WP_001439528.1 | -
beta-glucoside kinase, cellobiose kinase | ATP + cellobiose → 6-Phospho-beta-D-glucosyl-(1,4)-D-glucose + ADP + H+ | cytosol | - | BD97_RS0123975 or WP_001116545.1 | -
glycogen synthase (ADPGlc) | ADP alpha-D-glucoside(2-) → ADP + Glycogen + H+ | cytosol | 2.4.1.21 | BD97_RS05415 | -
glycogen phosphorylase | Glycogen + phosphate → D-Glucose 1-phosphate | cytosol | - | (BD97_RS05480 or WP_000081909.1) or (BD97_RS05420 or WP_000993455.1) | -
3 phospho D glyceroyl phosphate alpha D glucose 1 phosphate 6 phosphotransferase | 3-Phospho-D-glyceroyl phosphate + D-Glucose 1-phosphate → 3-Phospho-D-glycerate + Alpha-D-Glucose 1,6-bisphosphate | cytosol | - | BD97_RS02490 | -
D Glucose 1 phosphate D glucose 1 phosphate 6 phosphotransferase irreversible | 2 D-Glucose 1-phosphate + H+ → Alpha-D-Glucose 1,6-bisphosphate + D-glucose | cytosol | - | WP_001296796.1 | -
Maltodextrin phosphorylase (maltopentaose) | maltopentaose + phosphate ⇌ D-Glucose 1-phosphate + Maltotetraose | cytosol | 2.4.1.1 | BD97_RS05480 or WP_000081909.1 | -
Maltodextrin phosphorylase (maltohexaose) | Maltohexaose + phosphate ⇌ D-Glucose 1-phosphate + maltopentaose | cytosol | 2.4.1.1 | WP_000081909.1 or BD97_RS05480 | -
Maltodextrin phosphorylase (maltoheptaose) | maltoheptaose + phosphate ⇌ D-Glucose 1-phosphate + Maltohexaose | cytosol | 2.4.1.1 | BD97_RS05480 or WP_000081909.1 | -
Amylomaltase (maltohexaose) | Maltose + Maltohexaose → D-glucose + maltoheptaose | cytosol | 2.4.1.25 | BD97_RS05485 | -
Amylomaltase (maltopentaose) | Maltose + maltopentaose → D-glucose + Maltohexaose | cytosol | 2.4.1.25 | BD97_RS05485 | -
Amylomaltase (maltotetraose) | Maltose + Maltotetraose → D-glucose + maltopentaose | cytosol | 2.4.1.25 | BD97_RS05485 | -
maltose-6-phosphate hydrolase | H2O + Maltose 6-phosphate → D-Glucose 6-phosphate + D-glucose | cytosol | 3.2.1.122 | BD97_RS03885 | -
alpha,alpha-trehalose-phosphate synthase (UDP-forming) | D-Glucose 6-phosphate + UDPglucose → H+ + alpha,alpha-Trehalose 6-phosphate + UDP | cytosol | 2.4.1.15 | BD97_RS13085 | -
trehalose-6-phosphate hydrolase | H2O + alpha,alpha-Trehalose 6-phosphate → D-Glucose 6-phosphate + D-glucose | cytosol | 3.2.1.93 | BD97_RS00715 | -
trehalose-phosphatase | H2O + alpha,alpha-Trehalose 6-phosphate → phosphate + Trehalose | cytosol | 3.1.3.12 | WP_001295645.1 or BD97_RS13080 | -
maltose trehalose isomerase | Trehalose ⇌ Maltose | cytosol | 5.4.99.16 | BD97_RS08115 or WP_000064257.1 | -
Amylomaltase (maltotriose) | Maltose + maltotriose → D-glucose + Maltotetraose | cytosol | 2.4.1.25 | BD97_RS05485 | -
Alpha-Glucosidase | H2O + Maltose → 2 D-glucose | cytosol | 3.2.1.20 | WP_000380838.1 or BD97_RS20740 or (BD97_RS19050 or WP_000648992.1) | -
maltose O-acetyltransferase | Acetyl-CoA + Maltose ⇌ Acetyl-maltose + CoA | cytosol | 2.3.1.79 | WP_000102578.1 or BD97_RS20465 | -
Alpha, Alpha-Trehalase | H2O + Trehalose → 2 D-glucose | cytosol | 3.2.1.28 | BD97_RS16610 or BD97_RS05000 or (WP_000945924.1 or BD97_RS14630) | -
UDPglucose Pyrophosphohydrolase | H2O + UDPglucose → D-Glucose 1-phosphate + 2 H+ + UMP | cytosol | 3.6.1.45, 3.6.1.8, 3.6.1.9 | BD97_RS20350 | -

Subsystem: Starch and sucrose metabolism